Pyrimidine metabolism in Actinotignum schaalii
Subsystem of KBase model GCF_000724605.1, a genome-scale metabolic model of Actinotignum schaalii. It holds 28 reactions and 16 genes.
The model file names no subsystems; reactions are grouped by the subsystem or pathway that their identifiers have in BiGG, VMH, KEGG or MetaCyc, so a group may be only a fragment of its pathway.

1. ATP:CMP phosphotransferase (rxn00364_c0), EC 2.7.4.14, 2.7.4.25
   ATP + CMP + H+ <-> ADP + CDP  (cytosol)
   Genes: cmk [FB03_RS02075]

2. 2'-Deoxycytidine diphosphate:oxidized-thioredoxin 2'-oxidoreductase (rxn06076_c0), EC 1.17.4.1
   CDP + trdrd -> H2O + dCDP + trdox  (cytosol)
   Genes: nrdF [FB03_RS07285] and nrdF [FB03_RS06915] and nrdI [FB03_RS06890] and nrdE [FB03_RS06895]

3. ATP:dCMP phosphotransferase (rxn01219_c0), EC 2.7.4.14, 2.7.4.25
   ATP + H+ + dCMP <-> ADP + dCDP  (cytosol)
   Genes: cmk [FB03_RS02075]

4. NADPH:oxidized-thioredoxin oxidoreductase (rxn05289_c0), EC 1.6.4.5, 1.8.1.9
   NADPH + H+ + trdox <-> NADP + trdrd  (cytosol)
   Genes: trxB [FB03_RS06410]

5. 2'-Deoxyuridine 5'-triphosphate:oxydized-thioredoxin 2'-oxidoreductase (rxn05235_c0), EC 1.17.4.2
   CTP + trdrd -> H2O + dCTP + trdox  (cytosol)
   Genes: nrdD [FB03_RS08575]

6. dCTP aminohydrolase (rxn01672_c0), EC 3.5.4.13
   H2O + H+ + dCTP -> NH3 + dUTP  (cytosol)
   Genes: dcd [FB03_RS07480]

7. 2'-Deoxyuridine 5'-triphosphate:oxydized-thioredoxin 2'-oxidoreductase (rxn05236_c0), EC 1.17.4.2
   UTP + trdrd -> H2O + dUTP + trdox  (cytosol)
   Genes: nrdD [FB03_RS08575]

8. 2'-Deoxyuridine 5'-diphosphate:oxidized-thioredoxin 2'-oxidoreductase (rxn06075_c0), EC 1.17.4.1
   UDP + trdrd -> H2O + dUDP + trdox  (cytosol)
   Genes: nrdF [FB03_RS07285] and nrdF [FB03_RS06915] and nrdI [FB03_RS06890] and nrdE [FB03_RS06895]

9. ATP:CDP phosphotransferase (rxn00409_c0), EC 2.7.4.6
   ATP + CDP -> ADP + CTP  (cytosol)

10. CTP aminohydrolase (rxn00407_c0), EC 3.5.4.13
   H2O + CTP + H+ <-> NH3 + UTP  (cytosol)
   Genes: dcd [FB03_RS07480]

11. 2'-Deoxycytidine 5'-monophosphate phosphohydrolase (rxn01218_c0), EC 3.1.3.-, 3.1.3.5
   H2O + dCMP -> Phosphate + Deoxycytidine  (cytosol)
   Genes: FB03_RS03575 and FB03_RS07650

12. Cytosine aminohydrolase (rxn00717_c0), EC 3.5.4.1
   H2O + H+ + Cytosine -> NH3 + Uracil  (cytosol)
   Genes: codA [FB03_RS07375]

13. uracil hydro-lyase (adding D-ribose 5-phosphate;pseudouridine-5'-phosphate-forming) (rxn00776_c0), EC 3.2.-.-, 4.2.1.70
   Uracil + ribose-5-phosphate -> H2O + Pseudouridine 5'-phosphate  (cytosol)
   Genes: truA [FB03_RS03710] or (FB03_RS00955 and FB03_RS02065)

14. UMP:diphosphate phospho-alpha-D-ribosyltransferase (rxn00711_c0), EC 2.4.2.9
   Uracil + PRPP -> PPi + H+ + UMP  (cytosol)
   Genes: upp [FB03_RS06990]

15. Uridine 5'-monophosphate phosphohydrolase (rxn00708_c0), EC 3.1.3.5
   H2O + UMP -> Phosphate + Uridine  (cytosol)
   Genes: FB03_RS03575 and FB03_RS07650

16. Cytidine-5'-monophosphate phosphohydrolase (rxn00363_c0), EC 3.1.3.5, 3.1.3.91
   H2O + CMP -> Phosphate + Cytidine  (cytosol)
   Genes: FB03_RS03575 and FB03_RS07650

17. ITP:cytidine 5'-phosphotransferase (rxn00707_c0), EC 2.7.1.48
   ITP + Cytidine <-> CMP + H+ + IDP  (cytosol)
   Genes: cmk [FB03_RS02075]

18. 5-Methylcytosine aminohydrolase (rxn01025_c0), EC 3.5.4.1
   H2O + H+ + 5-Methylcytosine -> NH3 + Thymine  (cytosol)
   Genes: codA [FB03_RS07375]

19. 2'-Deoxyuridine 5'-monophosphate phosphohydrolase (rxn01521_c0), EC 3.1.3.5
   H2O + dUMP <-> Phosphate + Deoxyuridine  (cytosol)
   Genes: FB03_RS03575 and FB03_RS07650

20. 5,10-Methylenetetrahydrofolate:dUMP C-methyltransferase (rxn01520_c0), EC 2.1.1.45
   5-10-Methylenetetrahydrofolate + dUMP -> dTMP + Dihydrofolate  (cytosol)
   Genes: FB03_RS08635

21. Thymidylate 5'-phosphohydrolase (rxn01145_c0), EC 3.1.3.35, 3.1.3.5
   H2O + dTMP -> Phosphate + Thymidine  (cytosol)
   Genes: FB03_RS03575 and FB03_RS07650

22. ATP:dTMP phosphotransferase (rxn01513_c0), EC 2.7.4.12, 2.7.4.13, 2.7.4.9
   ATP + H+ + dTMP <-> ADP + dTDP  (cytosol)
   Genes: tmk [FB03_RS05130]

23. ATP:UDP phosphotransferase (rxn00117_c0), EC 2.7.4.6
   ATP + UDP -> ADP + UTP  (cytosol)

24. Carbamoyl-phosphate:L-aspartate carbamoyltransferase (rxn01018_c0), EC 2.1.3.2
   L-Aspartate + Carbamoylphosphate -> Phosphate + H+ + N-Carbamoyl-L-aspartate  (cytosol)

25. (S)-Dihydroorotate amidohydrolase (rxn01465_c0), EC 3.5.2.3
   H+ + N-Carbamoyl-L-aspartate -> H2O + S-Dihydroorotate  (cytosol)

26. (S)-dihydroorotate:fumarate oxidoreductase (rxn01360_c0), EC 1.3.3.1, 1.3.98.1
   O2 + S-Dihydroorotate -> H2O2 + Orotate  (cytosol)

27. Orotidine-5'-phosphate:diphosphate phospho-alpha-D-ribosyl-transferase (rxn01362_c0), EC 2.4.2.10
   PRPP + Orotate -> PPi + H+ + Orotidylic acid  (cytosol)

28. orotidine-5'-phosphate carboxy-lyase (UMP-forming) (rxn00710_c0), EC 4.1.1.23
   H+ + Orotidylic acid -> CO2 + UMP  (cytosol)

Genes: cmk, FB03_RS03575, FB03_RS07650, nrdD, codA, truA, FB03_RS00955, FB03_RS02065, upp, dcd, nrdF, nrdI, nrdE, tmk, trxB, FB03_RS08635